One subsystem of bin2_IDBA_re-assembly_contigs.fa_assembly.RAST.mdl (vicru93/Community-scale-metabolic-modelling-in-AD), a genome-scale metabolic model of an organism or community that the file does not name: 42 reactions and 49 genes.
The model file names no subsystems; reactions are grouped by the subsystem or pathway that their identifiers have in BiGG, VMH, KEGG or MetaCyc, so a group may be only a fragment of its pathway.

- ATP + CMP + H+ <-> ADP + CDP in the cytosol. ATP:CMP phosphotransferase (EC 2.7.4.25, 2.7.4.14), encoded by bin2_IDBA_re-assembly_contigs.fa_assembly.RAST.CDS.3237 and bin2_IDBA_re-assembly_contigs.fa_assembly.RAST.CDS.807_mRNA and bin2_IDBA_re-assembly_contigs.fa_assembly.RAST.CDS.807 and bin2_IDBA_re-assembly_contigs.fa_assembly.RAST.CDS.3237_mRNA.
- CDP + trdrd -> H2O + dCDP + trdox in the cytosol. 2'-Deoxycytidine diphosphate:oxidized-thioredoxin 2'-oxidoreductase (EC 1.17.4.1), no gene assigned.
- ATP + H+ + dCMP <-> ADP + dCDP in the cytosol. ATP:dCMP phosphotransferase (EC 2.7.4.25, 2.7.4.14), encoded by bin2_IDBA_re-assembly_contigs.fa_assembly.RAST.CDS.3237 and bin2_IDBA_re-assembly_contigs.fa_assembly.RAST.CDS.807_mRNA and bin2_IDBA_re-assembly_contigs.fa_assembly.RAST.CDS.807 and bin2_IDBA_re-assembly_contigs.fa_assembly.RAST.CDS.3237_mRNA.
- dCTP + Cytidine <-> CMP + H+ + dCDP in the cytosol. dCTP:cytidine 5'-phosphotransferase (EC 2.7.1.48), encoded by bin2_IDBA_re-assembly_contigs.fa_assembly.RAST.CDS.2778 and bin2_IDBA_re-assembly_contigs.fa_assembly.RAST.CDS.2778_mRNA.
- Uridine + dCTP <-> H+ + UMP + dCDP in the cytosol. dCTP:uridine 5'-phosphotransferase (EC 2.7.1.48), encoded by bin2_IDBA_re-assembly_contigs.fa_assembly.RAST.CDS.2778 and bin2_IDBA_re-assembly_contigs.fa_assembly.RAST.CDS.2778_mRNA.
- dATP + Uridine <-> H+ + UMP + dADP in the cytosol. dATP:uridine 5'-phosphotransferase (EC 2.7.1.48), encoded by bin2_IDBA_re-assembly_contigs.fa_assembly.RAST.CDS.2778 and bin2_IDBA_re-assembly_contigs.fa_assembly.RAST.CDS.2778_mRNA.
- dGTP + Uridine <-> H+ + UMP + dGDP in the cytosol. dGTP:uridine 5'-phosphotransferase (EC 2.7.1.48), encoded by bin2_IDBA_re-assembly_contigs.fa_assembly.RAST.CDS.2778 and bin2_IDBA_re-assembly_contigs.fa_assembly.RAST.CDS.2778_mRNA.
- ATP + H+ + UMP <-> ADP + UDP in the cytosol. ATP:UMP phosphotransferase (EC 2.7.4.4, 2.7.4.22, 2.7.4.14), encoded by bin2_IDBA_re-assembly_contigs.fa_assembly.RAST.CDS.255.
- Uridine + dUTP <-> H+ + UMP + dUDP in the cytosol. dUTP:uridine 5'-phosphotransferase (EC 2.7.1.48), encoded by bin2_IDBA_re-assembly_contigs.fa_assembly.RAST.CDS.2778 and bin2_IDBA_re-assembly_contigs.fa_assembly.RAST.CDS.2778_mRNA.
- dUTP + Cytidine <-> CMP + H+ + dUDP in the cytosol. dUTP:cytidine 5'-phosphotransferase (EC 2.7.1.48), encoded by bin2_IDBA_re-assembly_contigs.fa_assembly.RAST.CDS.2778 and bin2_IDBA_re-assembly_contigs.fa_assembly.RAST.CDS.2778_mRNA.
- ATP + H+ + dUMP <-> ADP + dUDP in the cytosol. ATP:dUMP phosphotransferase (EC 2.7.4.4, 2.7.4.9), encoded by bin2_IDBA_re-assembly_contigs.fa_assembly.RAST.CDS.1735 and bin2_IDBA_re-assembly_contigs.fa_assembly.RAST.CDS.1735_mRNA.
- dGTP + Cytidine <-> CMP + H+ + dGDP in the cytosol. dGTP:cytidine 5'-phosphotransferase (EC 2.7.1.48), encoded by bin2_IDBA_re-assembly_contigs.fa_assembly.RAST.CDS.2778 and bin2_IDBA_re-assembly_contigs.fa_assembly.RAST.CDS.2778_mRNA.
- dATP + Cytidine <-> CMP + H+ + dADP in the cytosol. dATP:cytidine 5'-phosphotransferase (EC 2.7.1.48), encoded by bin2_IDBA_re-assembly_contigs.fa_assembly.RAST.CDS.2778 and bin2_IDBA_re-assembly_contigs.fa_assembly.RAST.CDS.2778_mRNA.
- NADPH + H+ + trdox <-> NADP + trdrd in the cytosol. NADPH:oxidized-thioredoxin oxidoreductase (EC 1.6.4.5, 1.8.1.9), encoded by bin2_IDBA_re-assembly_contigs.fa_assembly.RAST.CDS.610_mRNA and bin2_IDBA_re-assembly_contigs.fa_assembly.RAST.CDS.30 and bin2_IDBA_re-assembly_contigs.fa_assembly.RAST.CDS.610 and bin2_IDBA_re-assembly_contigs.fa_assembly.RAST.CDS.30_mRNA.
- H2O + H+ + dCMP -> NH3 + dUMP in the cytosol. dCMP aminohydrolase (EC 3.5.4.12), encoded by bin2_IDBA_re-assembly_contigs.fa_assembly.RAST.CDS.1245.
- 5-10-Methylenetetrahydrofolate + dUMP -> dTMP + Dihydrofolate in the cytosol. 5,10-Methylenetetrahydrofolate:dUMP C-methyltransferase (EC 2.1.1.45), encoded by bin2_IDBA_re-assembly_contigs.fa_assembly.RAST.CDS.665 and bin2_IDBA_re-assembly_contigs.fa_assembly.RAST.CDS.665_mRNA.
- ATP + H+ + dTMP <-> ADP + dTDP in the cytosol. ATP:dTMP phosphotransferase (EC 2.7.4.13, 2.7.4.12, 2.7.4.9), encoded by bin2_IDBA_re-assembly_contigs.fa_assembly.RAST.CDS.1735 and bin2_IDBA_re-assembly_contigs.fa_assembly.RAST.CDS.1735_mRNA.
- ATP + dTDP -> ADP + TTP in the cytosol. ATP:dTDP phosphotransferase (EC 2.7.4.6), no gene assigned.
- Uridine + TTP -> H+ + UMP + dTDP in the cytosol. dTTP:uridine 5'-phosphotransferase (EC 2.7.1.48), encoded by bin2_IDBA_re-assembly_contigs.fa_assembly.RAST.CDS.2778 and bin2_IDBA_re-assembly_contigs.fa_assembly.RAST.CDS.2778_mRNA.
- TTP + Cytidine -> CMP + H+ + dTDP in the cytosol. dTTP:cytidine 5'-phosphotransferase (EC 2.7.1.48), encoded by bin2_IDBA_re-assembly_contigs.fa_assembly.RAST.CDS.2778 and bin2_IDBA_re-assembly_contigs.fa_assembly.RAST.CDS.2778_mRNA.
- H2O + S-Dihydroorotate <-> H+ + N-Carbamoyl-L-aspartate in the cytosol. (S)-Dihydroorotate amidohydrolase (EC 3.5.2.3), encoded by bin2_IDBA_re-assembly_contigs.fa_assembly.RAST.CDS.58 and bin2_IDBA_re-assembly_contigs.fa_assembly.RAST.CDS.58_mRNA.
- Phosphate + Thymidine <-> Thymine + deoxyribose-1-phosphate in the cytosol. thymidine:phosphate deoxy-alpha-D-ribosyltransferase (EC 2.4.2.4, 2.4.2.2), encoded by bin2_IDBA_re-assembly_contigs.fa_assembly.RAST.CDS.355 and bin2_IDBA_re-assembly_contigs.fa_assembly.RAST.CDS.355_mRNA.
- Phosphate + Deoxyuridine <-> Uracil + deoxyribose-1-phosphate in the cytosol. deoxyuridine:orthophosphate 2-deoxy-D-ribosyltransferase (EC 2.4.2.3, 2.4.2.23, 2.4.2.1, 2.4.2.4), encoded by (bin2_IDBA_re-assembly_contigs.fa_assembly.RAST.CDS.3250 and bin2_IDBA_re-assembly_contigs.fa_assembly.RAST.CDS.3250_mRNA and bin2_IDBA_re-assembly_contigs.fa_assembly.RAST.CDS.747) or (bin2_IDBA_re-assembly_contigs.fa_assembly.RAST.CDS.355 and bin2_IDBA_re-assembly_contigs.fa_assembly.RAST.CDS.355_mRNA).
- Uracil + PRPP -> PPi + H+ + UMP in the cytosol. UMP:diphosphate phospho-alpha-D-ribosyltransferase (EC 2.4.2.9), encoded by bin2_IDBA_re-assembly_contigs.fa_assembly.RAST.CDS.1246_mRNA and bin2_IDBA_re-assembly_contigs.fa_assembly.RAST.CDS.56 and bin2_IDBA_re-assembly_contigs.fa_assembly.RAST.CDS.56_mRNA and bin2_IDBA_re-assembly_contigs.fa_assembly.RAST.CDS.1246.
- Phosphate + Uridine <-> Uracil + Ribose 1-phosphate in the cytosol. Uridine:phosphate alpha-D-ribosyltransferase (EC 2.4.2.3, 2.4.2.2), encoded by bin2_IDBA_re-assembly_contigs.fa_assembly.RAST.CDS.355 and bin2_IDBA_re-assembly_contigs.fa_assembly.RAST.CDS.355_mRNA.
- Phosphate + Cytidine <-> Cytosine + Ribose 1-phosphate in the cytosol. Cytidine:orthophosphate alpha-D-ribosyltransferase (EC 2.4.2.2), encoded by bin2_IDBA_re-assembly_contigs.fa_assembly.RAST.CDS.355 and bin2_IDBA_re-assembly_contigs.fa_assembly.RAST.CDS.355_mRNA.
- H2O + H+ + Cytosine -> NH3 + Uracil in the cytosol. Cytosine aminohydrolase (EC 3.5.4.1), encoded by bin2_IDBA_re-assembly_contigs.fa_assembly.RAST.CDS.976 and bin2_IDBA_re-assembly_contigs.fa_assembly.RAST.CDS.976_mRNA.
- H2O + H+ + 5-Methylcytosine -> NH3 + Thymine in the cytosol. 5-Methylcytosine aminohydrolase (EC 3.5.4.1), encoded by bin2_IDBA_re-assembly_contigs.fa_assembly.RAST.CDS.976 and bin2_IDBA_re-assembly_contigs.fa_assembly.RAST.CDS.976_mRNA.
- H2O + 2 ATP + L-Glutamine + H2CO3 -> 2 ADP + Phosphate + L-Glutamate + 2 H+ + Carbamoylphosphate in the cytosol. hydrogen-carbonate:L-glutamine amido-ligase (ADP-forming, carbamate-phosphorylating) (EC 6.3.5.5), encoded by bin2_IDBA_re-assembly_contigs.fa_assembly.RAST.CDS.2917_mRNA and bin2_IDBA_re-assembly_contigs.fa_assembly.RAST.CDS.2917 and bin2_IDBA_re-assembly_contigs.fa_assembly.RAST.CDS.60_mRNA and bin2_IDBA_re-assembly_contigs.fa_assembly.RAST.CDS.60.
- L-Aspartate + Carbamoylphosphate -> Phosphate + H+ + N-Carbamoyl-L-aspartate in the cytosol. Carbamoyl-phosphate:L-aspartate carbamoyltransferase (EC 2.1.3.2), encoded by bin2_IDBA_re-assembly_contigs.fa_assembly.RAST.CDS.57_mRNA and bin2_IDBA_re-assembly_contigs.fa_assembly.RAST.CDS.57.
- NAD + S-Dihydroorotate <-> NADH + H+ + Orotate in the cytosol. (S)-dihydroorotate:NAD+ oxidoreductase (EC 1.3.1.14, 1.3.3.2), encoded by (bin2_IDBA_re-assembly_contigs.fa_assembly.RAST.CDS.61 and bin2_IDBA_re-assembly_contigs.fa_assembly.RAST.CDS.61_mRNA) or (bin2_IDBA_re-assembly_contigs.fa_assembly.RAST.CDS.62_mRNA and bin2_IDBA_re-assembly_contigs.fa_assembly.RAST.CDS.62).
- PRPP + Orotate -> PPi + H+ + Orotidylic acid in the cytosol. Orotidine-5'-phosphate:diphosphate phospho-alpha-D-ribosyl-transferase (EC 2.4.2.10), no gene assigned.
- H+ + Orotidylic acid -> CO2 + UMP in the cytosol. orotidine-5'-phosphate carboxy-lyase (UMP-forming) (EC 4.1.1.23), encoded by bin2_IDBA_re-assembly_contigs.fa_assembly.RAST.CDS.59 and bin2_IDBA_re-assembly_contigs.fa_assembly.RAST.CDS.59_mRNA.
- H2O + H+ + Deoxycytidine -> NH3 + Deoxyuridine in the cytosol. Deoxycytidine aminohydrolase (EC 3.5.4.14, 3.5.4.5), encoded by bin2_IDBA_re-assembly_contigs.fa_assembly.RAST.CDS.2313_mRNA and bin2_IDBA_re-assembly_contigs.fa_assembly.RAST.CDS.2313.
- H2O + H+ + Cytidine -> NH3 + Uridine in the cytosol. Cytidine aminohydrolase (EC 3.5.4.5), encoded by bin2_IDBA_re-assembly_contigs.fa_assembly.RAST.CDS.2313_mRNA and bin2_IDBA_re-assembly_contigs.fa_assembly.RAST.CDS.2313.
- UTP + Uridine -> UDP + H+ + UMP in the cytosol. UTP:uridine 5'-phosphotransferase (EC 2.7.1.48), encoded by bin2_IDBA_re-assembly_contigs.fa_assembly.RAST.CDS.2778 and bin2_IDBA_re-assembly_contigs.fa_assembly.RAST.CDS.2778_mRNA.
- H2O + dUTP -> PPi + 2 H+ + dUMP in the cytosol. dUTP nucleotidohydrolase (EC 3.6.1.23, 3.6.1.19), encoded by bin2_IDBA_re-assembly_contigs.fa_assembly.RAST.CDS.321_mRNA and bin2_IDBA_re-assembly_contigs.fa_assembly.RAST.CDS.321.
- ATP + UDP -> ADP + UTP in the cytosol. ATP:UDP phosphotransferase (EC 2.7.4.6), no gene assigned.
- H2O + UTP -> PPi + 2 H+ + UMP in the cytosol. Uridine triphosphate pyrophosphohydrolase (EC 3.6.1.8, 3.6.1.19), encoded by bin2_IDBA_re-assembly_contigs.fa_assembly.RAST.CDS.1307 and bin2_IDBA_re-assembly_contigs.fa_assembly.RAST.CDS.1307_mRNA.
- H2O + ATP + L-Glutamine + UTP -> ADP + Phosphate + L-Glutamate + CTP + 2 H+ in the cytosol. UTP:L-glutamine amido-ligase (ADP-forming) (EC 6.3.4.2), encoded by bin2_IDBA_re-assembly_contigs.fa_assembly.RAST.CDS.202 and bin2_IDBA_re-assembly_contigs.fa_assembly.RAST.CDS.202_mRNA.
- H2O + CTP -> PPi + CMP + 2 H+ in the cytosol. CTP diphosphohydrolase (diphosphate-forming) (EC 3.6.1.8, 3.6.1.65, 3.6.1.-), encoded by bin2_IDBA_re-assembly_contigs.fa_assembly.RAST.CDS.1307 and bin2_IDBA_re-assembly_contigs.fa_assembly.RAST.CDS.1307_mRNA.
- ATP + NH3 + UTP -> ADP + Phosphate + CTP + 2 H+ in the cytosol. UTP:ammonia ligase(ADP-forming) (EC 6.3.4.2), encoded by bin2_IDBA_re-assembly_contigs.fa_assembly.RAST.CDS.202 and bin2_IDBA_re-assembly_contigs.fa_assembly.RAST.CDS.202_mRNA.

Genes: bin2_IDBA_re-assembly_contigs.fa_assembly.RAST.CDS.3237, bin2_IDBA_re-assembly_contigs.fa_assembly.RAST.CDS.807_mRNA, bin2_IDBA_re-assembly_contigs.fa_assembly.RAST.CDS.807, bin2_IDBA_re-assembly_contigs.fa_assembly.RAST.CDS.3237_mRNA, bin2_IDBA_re-assembly_contigs.fa_assembly.RAST.CDS.2778, bin2_IDBA_re-assembly_contigs.fa_assembly.RAST.CDS.2778_mRNA, bin2_IDBA_re-assembly_contigs.fa_assembly.RAST.CDS.59, bin2_IDBA_re-assembly_contigs.fa_assembly.RAST.CDS.59_mRNA, bin2_IDBA_re-assembly_contigs.fa_assembly.RAST.CDS.976, bin2_IDBA_re-assembly_contigs.fa_assembly.RAST.CDS.976_mRNA, bin2_IDBA_re-assembly_contigs.fa_assembly.RAST.CDS.1245, bin2_IDBA_re-assembly_contigs.fa_assembly.RAST.CDS.58, bin2_IDBA_re-assembly_contigs.fa_assembly.RAST.CDS.58_mRNA, bin2_IDBA_re-assembly_contigs.fa_assembly.RAST.CDS.1307, bin2_IDBA_re-assembly_contigs.fa_assembly.RAST.CDS.1307_mRNA, bin2_IDBA_re-assembly_contigs.fa_assembly.RAST.CDS.355, bin2_IDBA_re-assembly_contigs.fa_assembly.RAST.CDS.355_mRNA, bin2_IDBA_re-assembly_contigs.fa_assembly.RAST.CDS.1246_mRNA, bin2_IDBA_re-assembly_contigs.fa_assembly.RAST.CDS.56, bin2_IDBA_re-assembly_contigs.fa_assembly.RAST.CDS.56_mRNA, bin2_IDBA_re-assembly_contigs.fa_assembly.RAST.CDS.1246, bin2_IDBA_re-assembly_contigs.fa_assembly.RAST.CDS.202, bin2_IDBA_re-assembly_contigs.fa_assembly.RAST.CDS.202_mRNA, bin2_IDBA_re-assembly_contigs.fa_assembly.RAST.CDS.57_mRNA, bin2_IDBA_re-assembly_contigs.fa_assembly.RAST.CDS.57, bin2_IDBA_re-assembly_contigs.fa_assembly.RAST.CDS.2917_mRNA, bin2_IDBA_re-assembly_contigs.fa_assembly.RAST.CDS.2917, bin2_IDBA_re-assembly_contigs.fa_assembly.RAST.CDS.60_mRNA, bin2_IDBA_re-assembly_contigs.fa_assembly.RAST.CDS.60, bin2_IDBA_re-assembly_contigs.fa_assembly.RAST.CDS.61, bin2_IDBA_re-assembly_contigs.fa_assembly.RAST.CDS.61_mRNA, bin2_IDBA_re-assembly_contigs.fa_assembly.RAST.CDS.62_mRNA, bin2_IDBA_re-assembly_contigs.fa_assembly.RAST.CDS.62, bin2_IDBA_re-assembly_contigs.fa_assembly.RAST.CDS.1735, bin2_IDBA_re-assembly_contigs.fa_assembly.RAST.CDS.1735_mRNA, bin2_IDBA_re-assembly_contigs.fa_assembly.RAST.CDS.2313_mRNA, bin2_IDBA_re-assembly_contigs.fa_assembly.RAST.CDS.2313, bin2_IDBA_re-assembly_contigs.fa_assembly.RAST.CDS.255, bin2_IDBA_re-assembly_contigs.fa_assembly.RAST.CDS.3250, bin2_IDBA_re-assembly_contigs.fa_assembly.RAST.CDS.3250_mRNA, bin2_IDBA_re-assembly_contigs.fa_assembly.RAST.CDS.747, bin2_IDBA_re-assembly_contigs.fa_assembly.RAST.CDS.321_mRNA, bin2_IDBA_re-assembly_contigs.fa_assembly.RAST.CDS.321, bin2_IDBA_re-assembly_contigs.fa_assembly.RAST.CDS.610_mRNA, bin2_IDBA_re-assembly_contigs.fa_assembly.RAST.CDS.30, bin2_IDBA_re-assembly_contigs.fa_assembly.RAST.CDS.610, bin2_IDBA_re-assembly_contigs.fa_assembly.RAST.CDS.30_mRNA, bin2_IDBA_re-assembly_contigs.fa_assembly.RAST.CDS.665, bin2_IDBA_re-assembly_contigs.fa_assembly.RAST.CDS.665_mRNA

Subsystem: Pyrimidine metabolism